AGORA2 Enterococcus faecalis T6: Thiamine metabolism
Organism: Enterococcus faecalis T6
9 reactions and 10 genes.

1. tRNA uracil 4-sulfurtransferase
   Adenylyl-[ThiS protein] + S-sulfanylcysteine-[IscS protein] + Nicotinamide adenine dinucleotide phosphate - reduced ⇌ AMP + HS-[IscS protein] + Nicotinamide adenine dinucleotide phosphate + Thiocarboxy-[ThiS protein]  (cytosol)
   Genes: 1169291.3.2410_15.peg

2. thiazole phosphate synthesis
   ATP + L-cysteine + 1-deoxy-D-xylulose 5-phosphate + L-tyrosine → 4-Hydroxy-benzyl alcohol + 4-Methyl-5-(2-phosphoethyl)-thiazole + L-alanine + AMP + Carbon dioxide + Water + proton + Diphosphate  (cytosol)
   Genes: unknown genes and (WMM_RS12870 or WMM_RS14310)
   MetaNetX MNXR69971

3. thiamine-phosphate diphosphorylase, EC 2.5.1.3
   2-Methyl-4-amino-5-hydroxymethylpyrimidine diphosphate + 4-Methyl-5-(2-phosphoethyl)-thiazole + proton → Diphosphate + Thiamin monophosphate  (cytosol)
   Genes: WMM_RS15435
   MetaNetX MNXR55960

4. Thiamine-phosphate diphosphorylase
   2-Methyl-4-amino-5-hydroxymethylpyrimidine diphosphate + 4-Methyl-5-[2-(phosphonooxy)ethyl]-1,3-thiazole-2-carboxylate + 2 proton ⇌ Carbon dioxide + Diphosphate + Thiamin monophosphate  (cytosol)
   Genes: 1169291.3.2307_5.peg

5. Thiamin Pyrophosphokinase (Ec 2.7.6.2)
   ATP + Thiamin → AMP + proton + Thiamine diphosphate  (cytosol)
   Genes: WMM_RS16770
   KEGG R00619; MetaNetX MNXR104886

6. thiaminase, EC 3.5.99.2
   Water + Thiamin → 4-Amino-5-hydroxymethyl-2-methylpyrimidine + 4-Methyl-5-(2-hydroxyethyl)-thiazole + proton  (cytosol)
   Genes: WMM_RS15390
   MetaNetX MNXR5106

7. hydroxymethylpyrimidine kinase (ATP), EC 2.7.1.49
   4-Amino-5-hydroxymethyl-2-methylpyrimidine + ATP → 4-Amino-2-methyl-5-phosphomethylpyrimidine + ADP + proton  (cytosol)
   Genes: WMM_RS15430
   MetaNetX MNXR2985

8. phosphomethylpyrimidine kinase, EC 2.7.4.7
   4-Amino-2-methyl-5-phosphomethylpyrimidine + ATP → 2-Methyl-4-amino-5-hydroxymethylpyrimidine diphosphate + ADP  (cytosol)
   Genes: 1169291.3.2306_18.peg
   MetaNetX MNXR69768

9. hydroxyethylthiazole kinase, EC 2.7.1.50
   4-Methyl-5-(2-hydroxyethyl)-thiazole + ATP → 4-Methyl-5-(2-phosphoethyl)-thiazole + ADP + proton  (cytosol)
   Genes: WMM_RS15440
   MetaNetX MNXR2946